One subsystem of ah1.chip7.200301_constrained (YahyaFarooqi/AntiGEM), a genome-scale metabolic model of Bacillus subtilis subsp. subtilis str. 168: 30 reactions and 26 genes.
The model file names no subsystems; reactions are grouped by the subsystem or pathway that their identifiers have in BiGG, VMH, KEGG or MetaCyc, so a group may be only a fragment of its pathway.

reaction | equation | compartment | EC | gene rule | PMID
Adenosine kinase | Adenosine + ATP => ADP + AMP + H+ | cytosol | 2.7.1.74, 2.7.1.20 | dck [BSU00140] | - Closed in the default model.
Adenylate kinase | AMP + ATP => 2 ADP | cytosol | 2.7.4.3 | adk [BSU01370] | -
ATP:cytidine 5'-phosphotransferase | ATP + Cytidine => ADP + CMP + H+ | cytosol | 2.7.1.48, 2.7.1.213 | udk [BSU27330] | -
Cytidylate kinase (CMP) | ATP + CMP => ADP + CDP | cytosol | 2.7.4.25, 2.7.4.14 | cmk [BSU22890] | -
Nucleoside-diphosphate kinase (ATP:CDP) | ATP + CDP => ADP + CTP | cytosol | 2.7.4.6 | ndk [BSU22730] | -
Ribonucleoside-diphosphate reductase (CDP) | CDP + Reduced thioredoxin => DCDP + H2O + Oxidized thioredoxin | cytosol | 1.17.4.1 | nrdE [BSU17380] and nrdF [BSU17390] and nrdI [BSU17370] | -
Nucleoside-diphosphate kinase (ATP:dCDP) | ATP + DCDP => ADP + DCTP | cytosol | 2.7.4.6 | ndk [BSU22730] | -
Deoxyguanylate kinase (dGMP:ATP) | ATP + DGMP => ADP + DGDP | cytosol | 2.7.4.13, 2.7.4.12, 2.7.4.8 | gmk [BSU15680] | -
Nucleoside-diphosphate kinase (ATP:dGDP) | ATP + DGDP => ADP + DGTP | cytosol | 2.7.4.6 | ndk [BSU22730] | -
Guanylate kinase (GMP:ATP) | ATP + GMP => ADP + GDP | cytosol | 2.7.4.8 | gmk [BSU15680] | -
Deoxyuridine kinase (ATP:Deoxyuridine) | ATP + Deoxyuridine => ADP + DUMP + H+ | cytosol | 2.7.1.145, 2.7.1.21 | tdk [BSU37060] | - Closed in the default model.
Thymidylate synthase | DUMP + 5,10-Methylenetetrahydrofolate => 7,8-Dihydrofolate + DTMP | cytosol | 2.1.1.45 | thyA [BSU17680] or thyB [BSU21820] | -
DTMP kinase | ATP + DTMP => ADP + DTDP | cytosol | 2.7.4.13, 2.7.4.12, 2.7.4.9 | tmk [BSU00280] | -
Nucleoside-diphosphate kinase (ATP:dTDP) | ATP + DTDP => ADP + DTTP | cytosol | 2.7.4.6 | ndk [BSU22730] | -
5'-nucleotidase (dTMP) | DTMP + H2O => Phosphate + Thymidine | cytosol | 3.1.3.35, 3.1.3.89, 3.1.3.5 | yfkN [BSU07840] | -
Thymidine phosphorylase | Phosphate + Thymidine => 2-Deoxy-D-ribose 1-phosphate + Thymine | cytosol | 2.4.2.4, 2.4.2.2 | pdp [BSU39400] | -
Purine-nucleoside phosphorylase (Deoxyguanosine) | 2-Deoxy-D-ribose 1-phosphate + Guanine => Deoxyguanosine + Phosphate | cytosol | 2.4.2.1, 2.4.2.4 | deoD [BSU19630] or pupG [BSU23490] | -
Guanine phosphoribosyltransferase | GMP + Diphosphate => Guanine + 5-Phospho-alpha-D-ribose 1-diphosphate | cytosol | 2.4.2.8, 2.4.2.7, 2.4.2.22 | hprT [BSU00680] | -
Xanthine phosphoribosyltransferase | 5-Phospho-alpha-D-ribose 1-diphosphate + Xanthine => Diphosphate + Xanthosine 5'-phosphate | cytosol | 2.4.2.8, 2.4.2.22 | xpt [BSU22070] | - Closed in the default model.
Nucleoside-diphosphate kinase (ATP:GDP) | ATP + GDP => ADP + GTP | cytosol | 2.7.4.6 | ndk [BSU22730] | -
Nucleoside-diphosphate kinase (ATP:UDP) | ATP + UDP => ADP + UTP | cytosol | 2.7.4.6 | ndk [BSU22730] | -
Nicotinate-nucleotide adenylyltransferase | ATP + H+ + Nicotinate D-ribonucleotide => Deamino-NAD+ + Diphosphate | cytosol | 2.7.7.18, 2.7.7.1 | nadD [BSU25640] | -
Ribonucleoside-diphosphate reductase (UDP) | Reduced thioredoxin + UDP => DUDP + H2O + Oxidized thioredoxin | cytosol | 1.17.4.1 | nrdE [BSU17380] and nrdF [BSU17390] and nrdI [BSU17370] | -
Uridine kinase  ATPUridine | ATP + Uridine => ADP + H+ + UMP | cytosol | 2.7.1.48, 2.7.1.213 | udk [BSU27330] | - Closed in the default model.
UMP kinase | ATP + UMP => ADP + UDP | cytosol | 2.7.4.4, 2.7.4.22, 2.7.4.14 | cmk [BSU22890] or pyrH [BSU16510] | -
Hypoxanthine dehydrogenase | H2O + Hypoxanthine + Nicotinamide adenine dinucleotide => H+ + Nicotinamide adenine dinucleotide - reduced + Xanthine | cytosol | 1.17.1.4 | pucC [BSU32490] or pucE [BSU32470] or pucA [BSU32510] or pucD [BSU32480] or pucB [BSU32500] | - Closed in the default model.
Purine-nucleoside phosphorylase (Adenosine) | Adenosine + Phosphate => Adenine + Alpha-D-Ribose 1-phosphate | cytosol | 2.4.2.1 | pupG [BSU23490] or deoD [BSU19630] | -
Purine-nucleoside phosphorylase (Deoxyadenosine) | Deoxyadenosine + Phosphate => 2-Deoxy-D-ribose 1-phosphate + Adenine | cytosol | 2.4.2.1 | deoD [BSU19630] or pupG [BSU23490] | -
Ribonucleoside-diphosphate reductase (ADP) | ADP + Reduced thioredoxin => DADP + H2O + Oxidized thioredoxin | cytosol | 1.17.4.1 | nrdE [BSU17380] and nrdF [BSU17390] and nrdI [BSU17370] | -
Nucleoside-diphosphate kinase (ATP:dADP) | ATP + DADP => ADP + DATP | cytosol | 2.7.4.6 | ndk [BSU22730] | -

Subsystem: Nucleotide Salvage Pathway